585538.3 (emmamglass/Bacterial_Pathogens_GENRE_Database), a genome-scale metabolic model of Helicobacter pylori 83: subsystems with one or two reactions
The model file names no subsystems; reactions are grouped by the subsystem or pathway that their identifiers have in BiGG, VMH, KEGG or MetaCyc, so a group may be only a fragment of its pathway.
Identifiers like gdj:Gdia_1396 are KEGG genes, often of other species, which seem to stand in for this genome's matching genes.

Glycosphingolipid biosynthesis - ganglio series
- GM2 + H2O <=> N-Acetyl-beta-D-galactosamine + GM3 in the cytosol. N-Acetyl-D-galactosaminyl-(N-acetylneuraminyl)-D-galactosyl-D- glucosylceramide N-acetylhexosaminohydrolase (EC 3.2.1.52), encoded by gdj:Gdia_1396.

beta-Alanine metabolism
- L-Aspartate + H+ => beta-Alanine + CO2 in the cytosol. L-Aspartate 1-Carboxy-Lyase (Beta-Alanine-Forming) (EC 4.1.1.11, 4.1.1.15), encoded by hpx:HMPREF0462_1368 or hey:MWE_1561.
- Pantoate + ATP + beta-Alanine => PPi + AMP + 2 H+ + PAN in the cytosol. Pantoate:Beta-Alanine Ligase (Amp-Forming) (EC 6.3.2.1), encoded by hpx:HMPREF0462_0006.

enterobacterial common antigen biosynthesis
- UDP-N-acetylglucosamine + Undecaprenylphosphate <=> UMP + Undecaprenyl diphospho N-acetyl-glucosamine in the cytosol. Udp-N-Acetyl-D-Glucosamine:Undecaprenyl-Phosphate N-Acetyl-D-Glucosamine Phosphotransferase (EC 2.7.8.33), encoded by hpyg:HPOKI673_00050 or hhp:HPSH112_08135.

Biosynthesis of ansamycins
- Aminofructose 6-phosphate + ribose-5-phosphate <=> Iminoerythrose 4-phosphate + Sedoheptulose7-phosphate in the cytosol. 1-deoxy-1-imino-D-erythrose 4-phosphate synthase (EC 2.2.1.1), encoded by hpx:HMPREF0462_0418.

Carbon fixation in photosynthetic organisms
- D-fructose-6-phosphate + Glyceraldehyde3-phosphate <=> D-Erythrose4-phosphate + D-Xylulose5-phosphate in the cytosol. Transketolase, Putative (EC 2.2.1.1), encoded by hpx:HMPREF0462_0418.
- Glycerone-phosphate + D-Erythrose4-phosphate <=> Sedoheptulose 1,7-bisphosphate in the cytosol. Sedoheptulose 1,7-Bisphosphate D-Glyceraldehyde-3-Phosphate-Lyase (EC 4.1.2.-, 4.1.2.13), encoded by hpc:HPPC_00890.

S-methyl-5'-thioadenosine degradation III
- 5-Methylthioadenosine + H2O + H+ <=> 5'-Deoxy-5'-methylthioinosine + NH3 in the cytosol. S-Methyl-5'-Thioadenosine Amidohydrolase (EC 3.5.4.31), encoded by mig:Metig_0166.

Arachidonic acid metabolism
- Lecithin + H2O <=> Arachidonate + 2-Lysolecithin in the cytosol. Phosphatidylcholine 2-acylhydrolase (EC 3.1.1.4), encoded by hpx:HMPREF0462_0920.

Linoleic acid metabolism
- H2O + Lecithin <=> Linoleate + 2-Lysolecithin in the cytosol. Phosphatidylcholine 2-acylhydrolase (EC 3.1.1.4), encoded by hpx:HMPREF0462_0920.

alpha-Linolenic acid metabolism
- H2O + Lecithin <=> Linolenate + 3-Lysolecithin in the cytosol. rxn07650 (EC 3.1.1.32), encoded by hpx:HMPREF0462_0920.
- H2O + Lecithin <=> Linolenate + 2-Lysolecithin in the cytosol. rxn07649 (EC 3.1.1.4), encoded by hpx:HMPREF0462_0920.

Synthesis and degradation of ketone bodies
- HMG-CoA => Acetyl-CoA + Acetoacetate in the cytosol. Hydroxymethylglutaryl Coenzyme A Lyase (EC 4.1.3.4), no gene assigned.
- Acetoacetate + Succinyl-CoA <=> Acetoacetyl-CoA + Succinate in the cytosol. Succinyl-Coa:Acetoacetate Coa-Transferase (EC 2.8.3.5), encoded by hpx:HMPREF0462_0752 or bfv:C628_06315 or hpx:HMPREF0462_0753.

Galactose metabolism
- UDP-glucose <=> UDP-galactose in the cytosol. 4-epimerase (EC 5.1.3.2), encoded by hpx:HMPREF0462_1107.

Streptomycin biosynthesis
- D-Glucose + ATP <=> ADP + H+ + D-glucose-6-phosphate in the cytosol. Hexokinase (EC 2.7.1.1, 2.7.1.2), encoded by hpx:HMPREF0462_1115.
- L-Inositol + NAD <=> 2-Inosose + NADH + H+ in the cytosol. myo-Inositol:NAD+ 2-oxidoreductase (EC 1.1.1.18), encoded by brz:CFK38_02575.

molybdenum cofactor biosynthesis
- Molybdopterin + ATP <=> 5'-O-{[({[(5aR,8R,9aR)-2-amino-4-oxo-6-sulfanyl-7-sulfido-3,5,5a,8,9a,10-hexahydro-4H-pyrano[3,2-g]pteridin-8-yl]methoxy}phosphinato)oxy]phosphinato}adenosine + PPi in the cytosol. ATP:molybdopterin adenylyltransferase (EC 2.7.7.75), encoded by hpx:HMPREF0462_0610.
- Molybdate + 5'-O-{[({[(5aR,8R,9aR)-2-amino-4-oxo-6-sulfanyl-7-sulfido-3,5,5a,8,9a,10-hexahydro-4H-pyrano[3,2-g]pteridin-8-yl]methoxy}phosphinato)oxy]phosphinato}adenosine + H+ <=> Mo-molybdopterin + H2O + AMP in the cytosol. Adenylyl-Molybdopterin:Molybdate Molybdate Transferase (Amp-Forming) (EC 2.10.1.1), encoded by aai:AARI_04680 or hps:HPSH_00865 or fpl:Ferp_1948 or hpv:HPV225_0188 or hpya:HPAKL117_00855.

superpathway of seleno-compound metabolism
- O-Acetyl-L-serine + Selenide <=> Selenocysteine + Acetate in the cytosol. O3-Acetyl-L-serine acetate-lyase (adding hydrogen sulfide) (EC 2.5.1.47), encoded by hpx:HMPREF0462_0162.

Sphingolipid metabolism
- Sulfatide + H2O <=> Cerebroside + Sulfate + H+ in the cytosol. Sulfatide sulfohydrolase (EC 3.1.6.1, 3.1.6.8), encoded by vir:X953_15095.

Steroid hormone biosynthesis
- Estrone 3-sulfate + H2O => Estrone + Sulfate + H+ in the cytosol. Estrone 3-sulfate sulfohydrolase (EC 3.1.6.1, 3.1.6.2), encoded by vir:X953_15095.

beta-alanine biosynthesis II
- ATP + CoA + Propionate => PPi + AMP + H+ + Propionyl-CoA in the cytosol. Propionate--Coa Ligase (EC 6.2.1.1, 6.2.1.17), encoded by lok:Loa_02491 or hpx:HMPREF0462_0461.

cyanate degradation
- H+ + H2CO3 <=> H2O + CO2 in the cytosol. Carbonic acid hydro-lyase (EC 4.2.1.1), encoded by hpx:HMPREF0462_0004 or arq:BWQ92_12045 or hpx:HMPREF0462_1199.

Chloroalkane and chloroalkene degradation
- Ethyne + H2O + ATP + H+ + Reducedferredoxin <=> Ethylene + ADP + Phosphate + Oxidizedferredoxin in the cytosol. Reduced Ferredoxin:Acetylene Oxidoreductase (Atp-Hydrolysing) (EC 1.18.6.1), encoded by mvu:Metvu_0884 or cfm:BJL90_12460.
- cis-3-Chloro-2-propene-1-ol + NAD <=> cis-3-Chloroallyl aldehyde + NADH + H+ in the cytosol. cis-3-Chloro-2-propene-1-ol:NAD+ oxidoreductase (EC 1.1.1.1), encoded by hya:HY04AAS1_1631.

Zeatin biosynthesis
- DMAPP + tRNA <=> tRNA containing 6-isopentenyladenosine + PPi in the cytosol. delta2-isopentenyl-diphosphate:tRNA isopentenyltransferase (EC 2.5.1.75), encoded by hpx:HMPREF0462_1393.

Kdo transfer to lipid IVA III (Chlamydia)
- CMP-KDO + kdo2-lipid iva <=> Kdo3-lipid IVA + CMP + H+ in the cytosol. Cmp-3-Deoxy-D-Manno-Oct-2-Ulosonate:(Kdo)2-Lipid Iva 3-Deoxy-D-Manno-Oct-2-Ulosonate Transferase [(2->8) Glycosidic Bond-Forming] (EC 2.4.99.14), encoded by hpx:HMPREF0462_1011 or gdj:Gdia_3122 or hhl:Halha_2401.

Lysine degradation
- gamma-butyrobetaine + O2 + 2-Oxoglutarate => D-Carnitine + CO2 + Succinate in the cytosol. 4-Trimethylammoniobutanoate,2-oxoglutarate:oxygen oxidoreductase (3-hydroxylating) (EC 1.14.11.1), encoded by hpo:HMPREF4655_21349.

Limonene and pinene degradation
- Perillyl alcohol + NAD <=> Perillaldehyde + NADH + H+ in the cytosol. Perillyl-alcohol:NAD+ oxidoreductase (EC 1.1.1.144), encoded by ag:AAC25032.

Styrene degradation
- Acrylamide + H2O => Acrylate + NH3 in the cytosol. Acrylamidase (EC 3.5.1.4), encoded by vei:Veis_0353 or hef:HPF16_0302.

Benzoate degradation
- 2-Hydroxymuconate <=> 4-Oxalocrotonate in the cytosol. 4-oxalocrotonate tautomerase (EC 5.3.2.-, 5.3.2.6), encoded by hhp:HPSH112_04800 or hcm:HCD_07130.

Xylene degradation
- 2-Hydroxy-5-methyl-cis,cis-muconate <=> 2-Oxo-5-methyl-cis-muconate in the cytosol. 2-Hydroxy-5-Methyl-Cis,Cis-Muconate 2-Oxo-5-Methyl-Cis-Muconate Isomerase (EC 5.3.2.-), encoded by hhp:HPSH112_04800 or hcm:HCD_07130.

benzoyl-CoA degradation I (aerobic)
- Benzoyl-CoA + NADPH + O2 + H+ => 2,3-Dihydro-2,3-dihydroxybenzoyl-CoA + H2O + NADP in the cytosol. Benzoyl-Coa,Nadph:Oxygen Oxidoreductase (2,3-Hydroxylating) (EC 1.14.12.21, 1.14.13.208), encoded by ppk:U875_06790.

Phenylpropanoid biosynthesis
- 4-Coumarate + H+ => 4-Vinylphenol + CO2 in the cytosol. phenylacrylic acid decarboxylase (EC 4.1.1.-), encoded by hpt:HPSAT_07100.
- Caffeate + H+ => 3,4-Dihydroxystyrene + CO2 in the cytosol. rxn02415 (EC 4.1.1.-), encoded by hpt:HPSAT_07100.

Metabolism of xenobiotics by cytochrome P450
- Chloral hydrate + NADH + H+ <=> Trichloroethanol + H2O + NAD in the cytosol. Trichloroethanol:NAD+ oxidoreductase (EC 1.1.1.1), encoded by hya:HY04AAS1_1631.

Naphthalene degradation
- (2-Naphthyl)methanol + NAD <=> 2-Naphthaldehyde + NADH + H+ in the cytosol. Alcohol:Nad+ Oxidoreductase (EC 1.1.1.1), encoded by hya:HY04AAS1_1631.
- 1-Naphthalenemethanol + NAD <=> 1-Naphthaldehyde + NADH + H+ in the cytosol. 1-Hydroxymethylnaphthalene:Nad+ Oxidoreductase (EC 1.1.1.1), encoded by hya:HY04AAS1_1631.

Fatty Acid Degradation
- 1-Alcohol + NAD <=> RCHO + NADH + H+ in the cytosol. primary_alcohol:NAD+ oxidoreductase (EC 1.1.1.1, 1.1.1.71), encoded by hya:HY04AAS1_1631.
- 2 Acetyl-CoA <=> CoA + Acetoacetyl-CoA in the cytosol. Acetyl-Coa C-Acyltransferase, Putative / 3-Ketoacyl-Coa Thiolase, Putative (EC 2.3.1.9), encoded by hpx:HMPREF0462_0751.

Tyrosine metabolism
- 3,4-Dihydroxymandelaldehyde + NADH + H+ <=> 3,4-Dihydroxyphenylethyleneglycol + NAD in the cytosol. 3,4-Dihydroxyphenylglycolaldehyde Reductase (EC 1.1.1.1), encoded by hya:HY04AAS1_1631.

Retinol metabolism
- Retinol + NAD <=> Retinal + NADH + H+ in the cytosol. Retinol Dehydrogenase (EC 1.1.1.1, 1.1.1.105), encoded by hya:HY04AAS1_1631.

Biosynthesis of unsaturated fatty acids
- 3-Oxostearoyl-CoA + NADPH + H+ <=> 3-Hydroxystearoyl-CoA + NADP in the cytosol. rxn07573 (EC 1.1.1.-), encoded by pmx:PERMA_1399 or hpx:HMPREF0462_0855.

D-Alanine metabolism
- L-Alanine <=> D-Alanine in the cytosol. ALAR (EC 5.1.1.1), encoded by hpx:HMPREF0462_0993.
- ATP + 2 D-Alanine => ADP + Phosphate + H+ + Ala-Ala in the cytosol. ALAALAr (EC 6.3.2.4), encoded by hpx:HMPREF0462_0672.

base-degraded thiamine salvage
- NH3 + Toxopyrimidine => (4-amino-2-methylpyrimidin-5-yl)methanaminium + H2O + H+ in the cytosol. 4-amino-5-aminomethyl-2-methylpyrimidine aminohydrolase (EC 3.5.99.2), encoded by hpx:HMPREF0462_1302.

Pentose and glucuronate interconversions
- UTP + Glucose-1-phosphate <=> PPi + UDP-glucose in the cytosol. GALU (EC 2.7.7.9), encoded by hpx:HMPREF0462_0705.

Cyanoamino acid metabolism
- Formamide + H2O => NH3 + Formate in the cytosol. Formamidase (EC 3.5.1.49), encoded by hpo:HMPREF4655_21429.
- L-3-Cyanoalanine + L-Glutamate <=> gamma-Glutamyl-beta-cyanoalanine + H2O in the cytosol. (5-Glutamyl)-peptide:amino-acid 5-glutamyltransferase (EC 2.3.2.2), encoded by hpx:HMPREF0462_1129.

superpathway of (Kdo)2-lipid A biosynthesis
- D-Ribulose5-phosphate <=> D-Arabinose5-phosphate in the cytosol. D-Arabinose-5-Phosphate Aldose-Ketose-Isomerase (EC 5.3.1.13), encoded by hpx:HMPREF0462_1406.

Fatty acid elongation
- Butyryl-CoA + Acetyl-CoA <=> 3-Oxohexanoyl-CoA + CoA in the cytosol. Acetyl-Coa C-Acyltransferase, Putative / 3-Ketoacyl-Coa Thiolase, Putative (EC 2.3.1.16, 2.3.1.9), encoded by hpx:HMPREF0462_0751.

superpathway of phospholipid biosynthesis I (bacteria)
- (2R)-2,3-bis(octadecanoyloxy)propyl phosphate + CTP <=> CDP-1,2-dioctadecanoylglycerol + PPi in the cytosol. Cytidine Diphosphoglyceride Pyrophosphorylase (EC 2.7.7.41), no gene assigned.

oleate biosynthesis III (cyanobacteria)
- Glycerol-3-phosphate + Stearoyl-[acyl-carrier protein] <=> 1-octadecanoyl-sn-glycerol 3-phosphate + ACP in the cytosol. glycerol-3-phosphate acyltransferase (C18:0), no gene assigned.

lovastatin biosynthesis
- 11 NADPH + S-Adenosyl-L-methionine + Acetyl-CoA + 18 H+ + 8 Malonyl-CoA => 6 H2O + 11 NADP + 9 CoA + 8 CO2 + S-Adenosyl-homocysteine + Dihydromonacolin L in the cytosol. Acyl-Coa:Malonyl-Coa C-Acyltransferase (Decarboxylating, Oxoacyl- And Enoyl-Reducing, Thioester-Hydrolysing) (EC 2.3.1.161), no gene assigned.

glycolate degradation II
- H+ + 6 Glycolate => 4 H2O + 2 CO2 + Acetate + 2 Succinate in the cytosol. RXN-1744, no gene assigned.

superpathway of indole-3-acetate conjugate biosynthesis
- ATP + L-Leucine + Indoleacetate => PPi + AMP + H+ in the cytosol. rxn46381_c, no gene assigned.

superpathway of L-arginine, putrescine, and 4-aminobutanoate degradation
- ATP + L-Glutamate + Putrescine => ADP + Phosphate + H+ in the cytosol. rxn41010_c (EC 6.3.1.11), no gene assigned.

superpathway of coenzyme A biosynthesis III (mammals)
- ADP + H+ => ATP + PAN in the cytosol. type III pantothenate kinase (EC 2.7.1.33), no gene assigned.

Steroid biosynthesis
- Squalene 2,3-oxide <=> Cycloartenol in the cytosol. (S)-2,3-Epoxysqualene mutase (cyclizing, cycloartenol-forming) (EC 5.4.99.8), no gene assigned.

nitrogen fixation I (ferredoxin)
- 16 H2O + 16 ATP + N2 + 8 Reduced-ferredoxins <=> 16 ADP + 16 Phosphate + 2 NH3 + 6 H+ + H2 + 8 Oxidized-ferredoxins in the cytosol. NITROGENASE-RXN (EC 1.18.6.1), no gene assigned.